One subsystem of CAG-269_sp904384245 (ParkinsonLab/Chicken_microbiome), a genome-scale metabolic model of an organism or community that the file does not name: 4 reactions and 3 genes.

- ATP + L-Aspartate <-> ADP + 4-Phospho-L-aspartate in the cytosol. ATP:L-aspartate 4-phosphotransferase (EC 2.7.2.4), encoded by k141_71_3641_2487.
- Pyruvate + L-Aspartate4-semialdehyde -> H2O + H+ + (2S,4S)-4-Hydroxy-2,3,4,5-tetrahydrodipicolinate in the cytosol. L-Aspartate-4-semialdehyde hydro-lyase (adding pyruvate and cyclizing) (EC 4.3.3.7, 4.2.1.52), encoded by k141_71_2397_1558.
- H+ + NADH + (2S,4S)-4-Hydroxy-2,3,4,5-tetrahydrodipicolinate -> H2O + NAD + tetrahydrodipicolinate in the cytosol. 2,3,4,5-Tetrahydrodipicolinate:NAD+ oxidoreductase (EC 1.17.1.8, 1.3.1.26), encoded by k141_71_1287_547.
- H+ + NADPH + (2S,4S)-4-Hydroxy-2,3,4,5-tetrahydrodipicolinate -> H2O + NADP + tetrahydrodipicolinate in the cytosol. 2,3,4,5-Tetrahydrodipicolinate:NADP+ oxidoreductase (EC 1.17.1.8, 1.3.1.26), encoded by k141_71_1287_547.

Genes: k141_71_3641_2487, k141_71_2397_1558, k141_71_1287_547

Subsystem: L-lysine biosynthesis III